SalbSEED (Salb-GEM): Glycolysis / Gluconeogenesis
Organism: Streptomyces albus J1074
23 reactions and 42 genes.
The model file names no subsystems; reactions are grouped by the subsystem or pathway that their identifiers have in BiGG, VMH, KEGG or MetaCyc, so a group may be only a fragment of its pathway.

- Oxaloacetate + ITP ⇌ CO2 + Phosphoenolpyruvate + IDP in the cytosol_0. ITP oxaloacetate carboxy lyase adding ITP phosphoenolpyruvate forming c (EC 4.1.1.32), encoded by XNR_5374.
- ATP + Pyruvate ⇌ ADP + Phosphoenolpyruvate + H+ in the cytosol_0. ATP pyruvate 2 O phosphotransferase c (EC 2.7.1.40), encoded by XNR_1410 or XNR_4867.
- 2-Phospho-D-glycerate ⇌ H2O + Phosphoenolpyruvate in the cytosol_0. 2 phospho D glycerate hydro lyase phosphoenolpyruvate forming c (EC 4.2.1.11), encoded by XNR_2005 or XNR_2219.
- H2O + Salicin-6P → beta-D-Glucose 6-phosphate + Saligenin in the cytosol_0. Salicin 6-phosphate glucohydrolase (EC 3.2.1.86), encoded by XNR_4287 or XNR_4287.
- beta-D-Glucose 6-phosphate ⇌ D-fructose-6-phosphate in the cytosol_0. beta-D-Glucose 6-phosphate ketol-isomerase (EC 5.3.1.9), encoded by XNR_4924.
- ATP + beta-D-Glucose ⇌ ADP + H+ + beta-D-Glucose 6-phosphate in the cytosol_0. ATP beta D glucose 6 phosphotransferase c (EC 2.7.1.1, 2.7.1.2), encoded by XNR_0553 or XNR_4754.
- D-glucose-6-phosphate ⇌ beta-D-Glucose 6-phosphate in the cytosol_0. alpha-D-Glucose 6-phosphate ketol-isomerase (EC 5.1.3.15, 5.3.1.9), encoded by XNR_4924.
- Oxaloacetate + GTP → CO2 + GDP + Phosphoenolpyruvate in the cytosol_0. GTP oxaloacetate carboxy lyase adding GTPphosphoenolpyruvate forming c (EC 4.1.1.32), encoded by XNR_4062 or XNR_5374.
- Acetyl-CoA + Dihydrolipoamide ⇌ CoA + S-Acetyldihydrolipoamide in the cytosol_0. acetyl-CoA:enzyme N6-(dihydrolipoyl)lysine S-acetyltransferase (EC 2.3.1.12), encoded by XNR_4701.
- Lipoamide + 2-Hydroxyethyl-ThPP ⇌ TPP + S-Acetyldihydrolipoamide in the cytosol_0. 2-(alpha-Hydroxyethyl)thiamine diphosphate:lipoamide (EC 1.2.4.1), encoded by XNR_4699 or XNR_4526.
- Pyruvate + TPP + H+ → CO2 + 2-Hydroxyethyl-ThPP in the cytosol_0. pyruvate thiamin diphosphate acetaldehydetransferase decarboxylating c (EC 1.2.4.1, 2.2.1.6, 4.1.1.1), encoded by (XNR_1321 and XNR_1320) or (XNR_4526 or XNR_4699).
- 2 H+ + 2 Glucose-1-phosphate ⇌ D-Glucose + alpha-D-glucose-1,6-biphosphate in the cytosol_0. D-Glucose-1-phosphate:D-glucose-1-phosphate 6-phosphotransferase (EC 2.7.1.41), encoded by XNR_4070.
- D-Glucose ⇌ beta-D-Glucose in the cytosol_0. D glucose 1 epimerase c (EC 5.1.3.3), encoded by XNR_1676.
- H2O + Arbutin-6P → Quinol + beta-D-Glucose 6-phosphate in the cytosol_0. Arbutin 6-phosphate glucohydrolase (EC 3.2.1.86), encoded by XNR_4287 or XNR_4287.
- 2-Phospho-D-glycerate ⇌ 3-Phosphoglycerate in the cytosol_0. 2-Phospho-D-glycerate 2,3-phosphomutase (EC 5.4.2.1, 5.4.2.11, 5.4.2.12), encoded by XNR_2045 or XNR_3385.
- ATP + 3-Phosphoglycerate ⇌ ADP + 1,3-Bisphospho-D-glycerate in the cytosol_0. ATP:3-phospho-D-glycerate 1-phosphotransferase (EC 2.7.2.3), encoded by XNR_4920.
- NAD + Phosphate + Glyceraldehyde3-phosphate ⇌ NADH + H+ + 1,3-Bisphospho-D-glycerate in the cytosol_0. D-Glyceraldehyde-3-phosphate:NAD+ oxidoreductase(phosphorylating) (EC 1.2.1.12, 1.2.1.59), encoded by XNR_4919 or XNR_3771.
- H+ + 1,3-Bisphospho-D-glycerate ⇌ DPG in the cytosol_0. 3 phospho D glycerate 1 2 phosphomutase c (EC 5.4.2.1, 5.4.2.4), encoded by XNR_4011 or XNR_1914 or XNR_5456.
- NADPH + H+ + 1,3-Bisphospho-D-glycerate → NADP + Phosphate + Glyceraldehyde3-phosphate in the cytosol_0. D-Glyceraldehyde-3-phosphate:NADP+ oxidoreductase(phosphorylating) (EC 1.2.1.13, 1.2.1.59), encoded by XNR_0959.
- Glyceraldehyde3-phosphate ⇌ Glycerone-phosphate in the cytosol_0. D glyceraldehyde 3 phosphate aldose ketose isomerase c (EC 5.3.1.1), encoded by XNR_4921.
- NAD + Ethanol ⇌ NADH + H+ + Acetaldehyde in the cytosol_0. Ethanol:NAD+ oxidoreductase (EC 1.1.1.1, 1.1.1.71), encoded by (XNR_0705 or XNR_3458 or XNR_4234 or XNR_5598 or XNR_5704 or XNR_1537 or XNR_3104 or XNR_4034 or XNR_5829) or (XNR_4034 or XNR_5829 or XNR_3104 or XNR_1537 or XNR_5704 or XNR_5598 or XNR_4234 or XNR_0705 or XNR_3458).
- H2O + NAD + Acetaldehyde → NADH + Acetate + 2 H+ in the cytosol_0. Acetaldehyde:NAD+ oxidoreductase (EC 1.2.1.3, 1.2.1.5), encoded by XNR_4006 or XNR_0363 or XNR_1166 or XNR_3817 or XNR_4007.
- Glucose-1-phosphate ⇌ D-glucose-6-phosphate in the cytosol_0. alpha-D-Glucose 1-phosphate 1,6-phosphomutase (EC 5.4.2.2, 5.4.2.5), encoded by XNR_5582.

Genes: XNR_4699, XNR_4526, XNR_5374, XNR_1410, XNR_4867, XNR_4287, XNR_4919, XNR_3771, XNR_4006, XNR_0363, XNR_1166, XNR_3817, XNR_4007, XNR_4062, XNR_4924, XNR_4921, XNR_4701, XNR_0553, XNR_4754, XNR_4070, XNR_4920, XNR_2045, XNR_3385, XNR_0705, XNR_3458, XNR_4234, XNR_5598, XNR_5704, XNR_1537, XNR_3104, XNR_4034, XNR_5829, XNR_1321, XNR_1320, XNR_2005, XNR_2219, XNR_4011, XNR_1914, XNR_5456, XNR_0959, XNR_5582, XNR_1676